Cardiolipin Biosynthesis CL(16:0/17:0/24:0/25:0) (SMP0301897)

Organism: Mus musculus
Category: Metabolite Pathway / Metabolic

Description
Cardiolipin (CL) is an important component of the inner mitochondrial membrane where it constitutes about 20% of the total lipid composition. It is essential for the optimal function of numerous enzymes that are involved in mitochondrial energy metabolism (Wikipedia). Cardiolipin biosynthesis occurs mainly in the mitochondria, but there also exists an alternative synthesis route for CDP-diacylglycerol that takes place in the endoplasmic reticulum. This second route may supplement this pathway. All membrane-localized enzymes are coloured dark green in the image. First, dihydroxyacetone phosphate (or glycerone phosphate) from glycolysis is used by the cytosolic enzyme glycerol-3-phosphate dehydrogenase [NAD(+)] to synthesize sn-glycerol 3-phosphate. Second, the mitochondrial outer membrane enzyme glycerol-3-phosphate acyltransferase esterifies an acyl-group to the sn-1 position of sn-glycerol 3-phosphate to form 1-acyl-sn-glycerol 3-phosphate (lysophosphatidic acid or LPA). Third, the enzyme 1-acyl-sn-glycerol-3-phosphate acyltransferase converts LPA into phosphatidic acid (PA or 1,2-diacyl-sn-glycerol 3-phosphate) by esterifying an acyl-group to the sn-2 position of the glycerol backbone. PA is then transferred to the inner mitochondrial membrane to continue cardiolipin synthesis. Fourth, magnesium-dependent phosphatidate cytidylyltransferase catalyzes the conversion of PA into CDP-diacylglycerol. Fifth, CDP-diacylglycerol--glycerol-3-phosphate 3-phosphatidyltransferase synthesizes phosphatidylglycerophosphate (PGP). Sixth, phosphatidylglycerophosphatase and protein-tyrosine phosphatase dephosphorylates PGP to form phosphatidylglycerol (PG). Last, cardiolipin synthase catalyzes the synthesis of cardiolipin by transferring a phosphatidyl group from a second CDP-diacylglycerol to PG. It requires a divalent metal cation cofactor.

References
PMID 3027100, PMID 3755721, PMID 3015943, PMID 1721057, PMID 16682971, PMID 16141072